# Cysteine and methionine metabolism - Klebsiella oxytoca CAV1374
KEGG pathway koc00270
Organism: Klebsiella oxytoca CAV1374 (Prokaryotes > Bacteria > Enterobacteria > Klebsiella)
Derived from the reference map by orthology, which does not show that the pathway is active here.
Class: Metabolism > Amino acid metabolism

Cysteine and methionine are sulfur-containing amino acids. Cysteine is synthesized from serine through different pathways in different organism groups. In bacteria and plants, cysteine is converted from serine (via acetylserine) by transfer of hydrogen sulfide. In animals, methionine-derived homocysteine is used as sulfur source and its condensation product with serine (cystathionine) is converted to cysteine. Cysteine is metabolized to pyruvate in multiple routes. Methionine is an essential amino acid, which animals cannot synthesize. In bacteria and plants, methionine is synthesized from aspartate. S-Adenosylmethionine (SAM), synthesized from methionine and ATP, is a methyl group donor in many important transfer reactions including DNA methylation for regulation of gene expression. SAM may also be used to regenerate methionine in the methionine salvage pathway.

[Methionine salvage pathway (module M00034, complete in this genome)]
1. L-Methionine => S-Adenosyl-L-methionine. Orthophosphate + Diphosphate + S-Adenosyl-L-methionine <=> ATP + L-Methionine + H2O (R00177, EC 2.5.1.6). Catalysed by S-adenosylmethionine synthetase: AB185_11410.
2. S-Adenosyl-L-methionine => S-Adenosylmethioninamine. S-Adenosyl-L-methionine + H+ <=> S-Adenosylmethioninamine + CO2 (R00178, EC 4.1.1.50). Catalysed by S-adenosylmethionine decarboxylase: AB185_31335.
3. S-Adenosylmethioninamine => 5'-Methylthioadenosine. S-Adenosylmethioninamine + Putrescine <=> 5'-Methylthioadenosine + Spermidine (R01920, EC 2.5.1.16). Catalysed by spermidine synthase: AB185_31330.
4. 5'-Methylthioadenosine => 5-Methylthio-D-ribose. 5'-Methylthioadenosine + H2O <=> Adenine + 5-Methylthio-D-ribose (R01401, EC 3.2.2.9). Catalysed by adenosylhomocysteine nucleosidase: AB185_31050.
5. 5-Methylthio-D-ribose => S-Methyl-5-thio-D-ribose 1-phosphate. ATP + 5-Methylthio-D-ribose <=> ADP + S-Methyl-5-thio-D-ribose 1-phosphate (R04143, EC 2.7.1.100). Catalysed by 5-methylthioribose kinase: AB185_28160.
- Alternative to steps 4-5: 5'-Methylthioadenosine => S-Methyl-5-thio-D-ribose 1-phosphate. 5'-Methylthioadenosine + Orthophosphate <=> Adenine + S-Methyl-5-thio-D-ribose 1-phosphate (R01402, EC 2.4.2.28). Catalysed by purine-nucleoside/S-methyl-5'-thioadenosine phosphorylase / adenosine deaminase: AB185_14330, AB185_19210.
6. S-Methyl-5-thio-D-ribose 1-phosphate <=> S-Methyl-5-thio-D-ribulose 1-phosphate (R04420, EC 5.3.1.23). Catalysed by methylthioribose-1-phosphate isomerase: AB185_28155.
7. S-Methyl-5-thio-D-ribulose 1-phosphate => 2,3-Diketo-5-methylthiopentyl-1-phosphate. S-Methyl-5-thio-D-ribulose 1-phosphate <=> 2,3-Diketo-5-methylthiopentyl-1-phosphate + H2O (R07392, EC 4.2.1.109). Catalysed by methylthioribulose-1-phosphate dehydratase: AB185_28115.
8. 2,3-Diketo-5-methylthiopentyl-1-phosphate => 2-Hydroxy-3-keto-5-methylthiopentenyl-1-phosphate. Reaction R07393. No gene is listed for this step.
9. 2-Hydroxy-3-keto-5-methylthiopentenyl-1-phosphate => 1,2-Dihydroxy-5-(methylthio)pent-1-en-3-one. Reaction R07394. No gene is listed for this step.
- Alternative to steps 8-9: 2,3-Diketo-5-methylthiopentyl-1-phosphate => 1,2-Dihydroxy-5-(methylthio)pent-1-en-3-one. 2,3-Diketo-5-methylthiopentyl-1-phosphate + H2O <=> 1,2-Dihydroxy-5-(methylthio)pent-1-en-3-one + Orthophosphate (R07395, EC 3.1.3.77). Catalysed by enolase-phosphatase E1: AB185_28065.
10. 1,2-Dihydroxy-5-(methylthio)pent-1-en-3-one => 4-Methylthio-2-oxobutanoic acid. 1,2-Dihydroxy-5-(methylthio)pent-1-en-3-one + Oxygen <=> 4-Methylthio-2-oxobutanoic acid + Formate (R07364, EC 1.13.11.54). Catalysed by 1,2-dihydroxy-3-keto-5-methylthiopentene dioxygenase: AB185_28070.
11. 4-Methylthio-2-oxobutanoic acid => L-Methionine. 4-Methylthio-2-oxobutanoic acid + L-Glutamate <=> L-Methionine + 2-Oxoglutarate (R07396, EC 2.6.1.57). Catalysed by aromatic-amino-acid transaminase: AB185_34520.

[Methionine biosynthesis, aspartate => homoserine => methionine (module M00017, complete in this genome)]
1. L-Aspartate => 4-Phospho-L-aspartate. ATP + L-Aspartate <=> ADP + 4-Phospho-L-aspartate (R00480, EC 2.7.2.4). Catalysed by aspartate kinase: AB185_05405; bifunctional aspartokinase / homoserine dehydrogenase 1: thrA (AB185_32045); bifunctional aspartokinase / homoserine dehydrogenase 2: metL (AB185_06490).
2. 4-Phospho-L-aspartate => L-Aspartate 4-semialdehyde. L-Aspartate 4-semialdehyde + Orthophosphate + NADP+ <=> 4-Phospho-L-aspartate + NADPH + H+ (R02291, EC 1.2.1.11). Catalysed by aspartate-semialdehyde dehydrogenase: AB185_21440, AB185_09025.
3. L-Aspartate 4-semialdehyde <=> L-Homoserine. L-Homoserine + NAD+ <=> L-Aspartate 4-semialdehyde + NADH + H+ (R01773, EC 1.1.1.3). Catalysed by bifunctional aspartokinase / homoserine dehydrogenase 1: thrA; bifunctional aspartokinase / homoserine dehydrogenase 2: metL. Alternatively: L-Homoserine + NADP+ <=> L-Aspartate 4-semialdehyde + NADPH + H+ (R01775, EC 1.1.1.3). Catalysed by bifunctional aspartokinase / homoserine dehydrogenase 1: thrA; bifunctional aspartokinase / homoserine dehydrogenase 2: metL.
4. L-Homoserine <=> O-Succinyl-L-homoserine. Succinyl-CoA + L-Homoserine <=> CoA + O-Succinyl-L-homoserine (R01777, EC 2.3.1.46). Catalysed by homoserine O-succinyltransferase/O-acetyltransferase: AB185_05555.
5. O-Succinyl-L-homoserine => L-Cystathionine. O-Succinyl-L-homoserine + L-Cysteine <=> L-Cystathionine + Succinate (R03260, EC 2.5.1.48). Catalysed by cystathionine gamma-synthase: AB185_06495.
6. From the product of step 3: L-Homoserine => O-Phospho-L-homoserine. ATP + L-Homoserine <=> ADP + O-Phospho-L-homoserine (R01771, EC 2.7.1.39). Catalysed by homoserine kinase: AB185_32040.
7. O-Phospho-L-homoserine => L-Cystathionine. Reaction R13363. No gene is listed for this step.
8. L-Cystathionine => L-Homocysteine. L-Cystathionine + H2O <=> L-Homocysteine + Ammonia + Pyruvate (R01286, EC 4.4.1.13). Catalysed by cysteine-S-conjugate beta-lyase: AB185_10910; cysteine-S-conjugate beta-lyase: AB185_19940.
9. L-Homocysteine => L-Methionine. 5-Methyltetrahydrofolate + L-Homocysteine <=> Tetrahydrofolate + L-Methionine (R00946, EC 2.1.1.13). Catalysed by 5-methyltetrahydrofolate--homocysteine methyltransferase: metH (AB185_05525). Alternatively: 5-Methyltetrahydropteroyltri-L-glutamate + L-Homocysteine <=> Tetrahydropteroyltri-L-glutamate + L-Methionine (R04405, EC 2.1.1.14). Catalysed by 5-methyltetrahydropteroyltriglutamate--homocysteine methyltransferase: AB185_20460, AB185_05995.

[Methionine degradation (module M00035, complete in this genome)]
1. L-Methionine => S-Adenosyl-L-methionine. Reaction R00177 (AB185_11410), as in step 1 of module M00034.
2. S-Adenosyl-L-methionine => S-Adenosyl-L-homocysteine. S-Adenosyl-L-methionine + DNA cytosine <=> S-Adenosyl-L-homocysteine + 5-Methylcytosine in DNA (R04858, EC 2.1.1.37). Catalysed by DNA (cytosine-5)-methyltransferase 1: AB185_04610, AB185_17440.
3. S-Adenosyl-L-homocysteine => L-Homocysteine. S-Adenosyl-L-homocysteine + H2O <=> Adenosine + L-Homocysteine (R00192, EC 3.13.2.1). Catalysed by adenosylhomocysteinase: AB185_17095.
4. L-Serine + L-Homocysteine => L-Cystathionine. L-Serine + L-Homocysteine <=> L-Cystathionine + H2O (R01290, EC 4.2.1.22). Catalysed by cystathionine beta-synthase: AB185_10995.

[Cysteine biosynthesis, serine => cysteine (module M00021, complete in this genome)]
1. L-Serine <=> O-Acetyl-L-serine. L-Serine + Acetyl-CoA <=> O-Acetyl-L-serine + CoA (R00586, EC 2.3.1.30). Catalysed by serine O-acetyltransferase: cysE (AB185_08070).
2. O-Acetyl-L-serine + Hydrogen sulfide => L-Cysteine. O-Acetyl-L-serine + Hydrogen sulfide <=> L-Cysteine + Acetate (R00897, EC 2.5.1.47). Catalysed by cysteine synthase: AB185_15255, AB185_29470.

[Cysteine biosynthesis, methionine => cysteine (module M00609, partly present)]
1. L-Methionine => S-Adenosyl-L-methionine. Reaction R00177 (AB185_11410), as in step 1 of module M00034.
2. S-Adenosyl-L-methionine => S-Adenosyl-L-homocysteine. Reaction R10404. No gene is listed for this step.
3. S-Adenosyl-L-homocysteine => S-Ribosyl-L-homocysteine. S-Adenosyl-L-homocysteine + H2O <=> S-Ribosyl-L-homocysteine + Adenine (R00194, EC 3.2.2.9). Catalysed by adenosylhomocysteine nucleosidase: AB185_31050.
4. S-Ribosyl-L-homocysteine => L-Homocysteine. S-Ribosyl-L-homocysteine <=> (S)-4,5-Dihydroxypentane-2,3-dione + L-Homocysteine (R01291, EC 4.4.1.21). Catalysed by S-ribosylhomocysteine lyase: AB185_13465.
5. L-Homocysteine => L-Cystathionine. Reaction R10305. No gene is listed for this step.
6. L-Cystathionine <=> L-Cysteine. L-Cystathionine + H2O <=> L-Cysteine + Ammonia + 2-Oxobutanoate (R01001, EC 4.4.1.1). Catalysed by cystathionine gamma-lyase: AB185_10990, AB185_19465.

[Further reactions]
- 1,2-Dihydroxy-5-(methylthio)pent-1-en-3-one => 3-(Methylthio)propanoate. 1,2-Dihydroxy-5-(methylthio)pent-1-en-3-one + Oxygen <=> 3-(Methylthio)propanoate + Formate + CO (R07363, EC 1.13.11.53). Catalysed by 1,2-dihydroxy-3-keto-5-methylthiopentene dioxygenase: AB185_28070.
- L-Homocysteine => L-Methionine. S-Methyl-L-methionine + L-Homocysteine <=> 2 L-Methionine (R11063, EC 2.1.1.10). Catalysed by homocysteine S-methyltransferase: AB185_30025.
- L-Homoserine => O-Acetyl-L-homoserine. Acetyl-CoA + L-Homoserine <=> CoA + O-Acetyl-L-homoserine (R01776, EC 2.3.1.31). Catalysed by homoserine O-succinyltransferase/O-acetyltransferase: AB185_05555.
- O-Acetyl-L-homoserine => L-Homocysteine. O-Acetyl-L-homoserine + Thiosulfate + Thioredoxin + H+ <=> L-Homocysteine + Sulfite + Thioredoxin disulfide + Acetate (R02026). Catalysed by cystathionine gamma-synthase: AB185_06495.
- O-Acetyl-L-homoserine => L-Cystathionine. O-Acetyl-L-homoserine + L-Cysteine <=> L-Cystathionine + Acetate (R03217, EC 2.5.1.48). Catalysed by cystathionine gamma-synthase: AB185_06495.
- O-Succinyl-L-homoserine => 2-Oxobutanoate. O-Succinyl-L-homoserine + H2O <=> 2-Oxobutanoate + Succinate + Ammonia (R00999, EC 2.5.1.48). Catalysed by cystathionine gamma-synthase: AB185_06495.
- 2-Oxobutanoate <=> (S)-2-Aminobutanoate. (S)-2-Aminobutanoate + 2-Oxoglutarate <=> 2-Oxobutanoate + L-Glutamate (R10991, EC 2.6.1.42). Catalysed by branched-chain amino acid aminotransferase: AB185_06320.
- (S)-2-Aminobutanoate => gamma-L-Glutamyl-L-2-aminobutyrate. ATP + L-Glutamate + (S)-2-Aminobutanoate <=> ADP + Orthophosphate + gamma-L-Glutamyl-L-2-aminobutyrate (R10993, EC 6.3.2.2). Catalysed by glutamate---cysteine ligase: AB185_13460.
- gamma-L-Glutamyl-L-2-aminobutyrate => Ophthalmate. ATP + gamma-L-Glutamyl-L-2-aminobutyrate + Glycine <=> ADP + Orthophosphate + Ophthalmate (R10994, EC 6.3.2.3). Catalysed by glutathione synthase: AB185_11385.
- O-Succinyl-L-homoserine => L-Homocysteine. O-Succinyl-L-homoserine + Hydrogen sulfide <=> L-Homocysteine + Succinate (R01288, EC 2.5.1.48). Catalysed by cystathionine gamma-synthase: AB185_06495.
- L-Cysteine <=> Pyruvate. L-Cysteine + H2O <=> Hydrogen sulfide + Pyruvate + Ammonia (R00782, EC 4.4.1.1, 4.4.1.13). Catalysed by cystathionine gamma-lyase: AB185_10990, AB185_19465; cysteine-S-conjugate beta-lyase: AB185_10910; cysteine-S-conjugate beta-lyase: AB185_19940.
- 3-Sulfino-L-alanine => 3-Sulfinylpyruvate. 3-Sulfino-L-alanine + 2-Oxoglutarate <=> 3-Sulfinylpyruvate + L-Glutamate (R02619, EC 2.6.1.1). Catalysed by aspartate aminotransferase: AB185_25735; aspartate aminotransferase: AB185_26360.
- Mercaptopyruvate => 3-Mercaptolactate. 3-Mercaptolactate + NAD+ <=> Mercaptopyruvate + NADH + H+ (R03104, EC 1.1.1.27). Catalysed by L-lactate dehydrogenase: ldh (AB185_20570).
- Mercaptopyruvate => Pyruvate. Mercaptopyruvate + Thioredoxin <=> Hydrogen sulfide + Pyruvate + Thioredoxin disulfide (R03105, EC 2.8.1.2). Catalysed by thiosulfate/3-mercaptopyruvate sulfurtransferase: sseA (AB185_14650).
- L-Cysteine <=> Mercaptopyruvate. L-Cysteine + 2-Oxoglutarate <=> Mercaptopyruvate + Glutamate (R00896, EC 2.6.1.1). Catalysed by aspartate aminotransferase: AB185_25735; aspartate aminotransferase: AB185_26360.
- L-Cysteate <=> 3-Sulfopyruvate. L-Cysteate + 2-Oxoglutarate <=> 3-Sulfopyruvate + L-Glutamate (R02433, EC 2.6.1.1). Catalysed by aspartate aminotransferase: AB185_25735; aspartate aminotransferase: AB185_26360.
- L-Cysteine <=> D-Cysteine (R00903, EC 5.1.1.10). Catalysed by amino-acid racemase: AB185_12230.
- D-Cysteine => Pyruvate. D-Cysteine + H2O <=> Hydrogen sulfide + Ammonia + Pyruvate (R01874, EC 4.4.1.15). Catalysed by D-cysteine desulfhydrase: AB185_17505.
- L-Cystine => Thiocysteine. L-Cystine + H2O <=> Pyruvate + Ammonia + Thiocysteine (R02408, EC 4.4.1.1, 4.4.1.13). Catalysed by cystathionine gamma-lyase: AB185_10990, AB185_19465; cysteine-S-conjugate beta-lyase: AB185_10910; cysteine-S-conjugate beta-lyase: AB185_19940.
- L-Serine => Dehydroalanine. L-Serine <=> Dehydroalanine + H2O (R00590, EC 4.3.1.17). Catalysed by L-serine dehydratase: AB185_12730, AB185_18210, AB185_22815.
- O-Phospho-L-serine <=> 3-Phosphonooxypyruvate. O-Phospho-L-serine + 2-Oxoglutarate <=> 3-Phosphonooxypyruvate + L-Glutamate (R04173, EC 2.6.1.52). Catalysed by phosphoserine aminotransferase: AB185_26465.
- 3-Phosphonooxypyruvate <=> 3-Phospho-D-glycerate. 3-Phospho-D-glycerate + NAD+ <=> 3-Phosphonooxypyruvate + NADH + H+ (R01513, EC 1.1.1.95). Catalysed by D-3-phosphoglycerate dehydrogenase / 2-oxoglutarate reductase: AB185_28105, AB185_11600, AB185_20920, AB185_08715.
- O-Phospho-L-serine => L-Cysteine. O-Phospho-L-serine + Hydrogen sulfide <=> L-Cysteine + Orthophosphate (R07274, EC 2.5.1.47). Catalysed by cysteine synthase: AB185_15255, AB185_29470.
- O-Acetyl-L-serine => S-Sulfo-L-cysteine. O-Acetyl-L-serine + Thiosulfate <=> S-Sulfo-L-cysteine + Acetate (R03132, EC 2.5.1.144). Catalysed by S-sulfo-L-cysteine synthase (O-acetyl-L-serine-dependent): cysM (AB185_15205).
- L-Methionine S-oxide => L-Methionine. L-Methionine + Thioredoxin disulfide + H2O <=> L-Methionine S-oxide + Thioredoxin (R02025, EC 1.8.4.14). Catalysed by L-methionine (R)-S-oxide reductase: AB185_18110.
- (2R)-3-Sulfolactate <=> 3-Sulfopyruvate. (2R)-3-Sulfolactate + NAD+ <=> 3-Sulfopyruvate + NADH + H+ (R07136, EC 1.1.1.37). Catalysed by malate dehydrogenase: AB185_09780.

[Compounds on the reference map, across all species]
S-Adenosyl-L-methionine; S-Adenosyl-L-homocysteine; Pyruvate; L-Alanine; L-Aspartate; Glutathione; Sulfate; L-Serine; L-Methionine; Sulfite; L-Cysteine; 2-Oxobutanoate; L-Homocysteine; 5'-Methylthioadenosine; 3-Phospho-D-glycerate; L-Homoserine; Hydrogen sulfide; Methanethiol; L-Aspartate 4-semialdehyde; L-Cystine; L-Cysteate; 3-Sulfino-L-alanine; D-Cysteine; Mercaptopyruvate; O-Acetyl-L-serine; O-Phospho-L-serine; O-Acetyl-L-homoserine; O-Phospho-L-homoserine; O-Succinyl-L-homoserine; S-Adenosylmethioninamine; 4-Methylthio-2-oxobutanoic acid; 1-Aminocyclopropane-1-carboxylate; L-Homocystine; Thiocysteine; Dehydroalanine; L-Cystathionine; (S)-2-Aminobutanoate; L-Methionine S-oxide; 4-Phospho-L-aspartate; 5-Methylthio-D-ribose; N-Formylmethionine; 3-Phosphonooxypyruvate; S-Inosyl-L-homocysteine; S-Ribosyl-L-homocysteine; S-Methyl-5-thio-D-ribose 1-phosphate; S-Methyl-5-thio-D-ribulose 1-phosphate; Nicotianamine; Aminoacyl-L-methionine; S-Glutathionyl-L-cysteine; 3-Sulfinylpyruvate; 3-Sulfopyruvate; 3-Mercaptolactate; S-Sulfo-L-cysteine; Ethylene; 3-(Methylthio)propanoate; Sulfur dioxide; 1-Deoxy-D-xylulose 5-phosphate; HSO3-; (S)-3-Sulfolactate; (2R)-3-Sulfolactate; 1,2-Dihydroxy-5-(methylthio)pent-1-en-3-one; 2,3-Diketo-5-methylthiopentyl-1-phosphate; 2-Hydroxy-3-keto-5-methylthiopentenyl-1-phosphate; N-Acyl-L-homoserine lactone; 5'-S-Methyl-5'-thioinosine; gamma-L-Glutamyl-L-2-aminobutyrate; Ophthalmate; S-Methyl-1-thio-D-xylulose 5-phosphate

[Modules complete in this genome]
- Cysteine biosynthesis, serine => cysteine (M00021)
- Methionine degradation (M00035)
- Methionine salvage pathway (M00034)
- Cysteine biosynthesis, homocysteine + serine => cysteine (M00338)
- Methionine biosynthesis, aspartate => homoserine => methionine (M00017)

[Related pathways]
- Glycolysis / Gluconeogenesis; Alanine, aspartate and glutamate metabolism; Glycine, serine and threonine metabolism; Valine, leucine and isoleucine biosynthesis; Taurine and hypotaurine metabolism; Glutathione metabolism; Pyruvate metabolism; Propanoate metabolism; Pantothenate and CoA biosynthesis; Terpenoid backbone biosynthesis; Sulfur metabolism
